Path2Models BMID000000141899: Atrazine degradation
Organism: Clostridium sp. (strain SY8519)
1 reaction and 5 genes.
The model assigns no subsystems; reactions are grouped by the KEGG pathway of their KEGG reaction, so a group may be only a fragment of its pathway. Arrows are two-way because the pipeline did not curate directions.

1. Urea amidohydrolase (MNXR5297_i), EC 3.5.1.5
   2 H(+) + urea + H2O <=> CO(2) + 2 NH4(+)  (intracellular)
   Genes: CXIVA_25610 or CXIVA_25630 or MetaCyc_GHDR_2620_MONOMER or MetaCyc_GHDR_2621_MONOMER or MetaCyc_GHDR_2622_MONOMER

Genes: CXIVA_25610, CXIVA_25630, MetaCyc_GHDR_2620_MONOMER, MetaCyc_GHDR_2621_MONOMER, MetaCyc_GHDR_2622_MONOMER